GCA_000012845.1 (dienerlab/2026_strain_course): purine deoxyribonucleosides degradation I
Organism: an organism or community that the file does not name
13 reactions and 2 genes.

1. Adenosine aminohydrolase (rxn01137_c0), EC 3.5.4.4
   H+ + H2O + Adenosine -> NH3 + Inosine  (cytosol)
   Genes: CP000140_1_1923

2. inosine:phosphate alpha-D-ribosyltransferase (rxn01358_c0), EC 2.4.2.1
   Phosphate + Inosine <-> Ribose 1-phosphate + HYXN  (cytosol)
   Genes: CP000140_1_1103 or CP000140_1_1923

3. Deoxyinosine:orthophosphate ribosyltransferase (rxn01985_c0), EC 2.4.2.1
   Phosphate + Deoxyinosine <-> HYXN + deoxyribose-1-phosphate  (cytosol)
   Genes: CP000140_1_1103 or CP000140_1_1923

4. Deoxyguanosine:orthophosphate ribosyltransferase (rxn01446_c0), EC 2.4.2.1
   Phosphate + Deoxyguanosine <-> Guanine + deoxyribose-1-phosphate  (cytosol)
   Genes: CP000140_1_1103 or CP000140_1_1923

5. guanosine:phosphate alpha-D-ribosyltransferase (rxn01548_c0), EC 2.4.2.1
   Phosphate + Guanosine <-> Ribose 1-phosphate + Guanine  (cytosol)
   Genes: CP000140_1_1103 or CP000140_1_1923

6. Adenosine:phosphate alpha-D-ribosyltransferase (rxn01138_c0), EC 2.4.2.1
   Phosphate + Adenosine <-> Adenine + Ribose 1-phosphate  (cytosol)
   Genes: CP000140_1_1103 or CP000140_1_1923

7. Deoxyadenosine:orthophosphate ribosyltransferase (rxn01859_c0), EC 2.4.2.1
   Phosphate + Deoxyadenosine <-> Adenine + deoxyribose-1-phosphate  (cytosol)
   Genes: CP000140_1_1103 or CP000140_1_1923

8. deoxyuridine:orthophosphate 2-deoxy-D-ribosyltransferase (rxn01799_c0), EC 2.4.2.1
   Phosphate + Deoxyuridine <-> Uracil + deoxyribose-1-phosphate  (cytosol)
   Genes: CP000140_1_1103 or CP000140_1_1923

9. purine-nucleoside:phosphate ribosyltransferase (rxn01684_c0), EC 2.4.2.1
   Phosphate + Nebularine <-> Ribose 1-phosphate + Purine  (cytosol)
   Genes: CP000140_1_1103 or CP000140_1_1923

10. N-Ribosylnicotinamide:orthophosphate ribosyltransferase (rxn01646_c0), EC 2.4.2.1
   Phosphate + N-Ribosylnicotinamide -> H+ + Ribose 1-phosphate + Nicotinamide  (cytosol)
   Genes: CP000140_1_1103 or CP000140_1_1923

11. Nicotinate D-ribonucleoside:orthophosphate ribosyltransferase (rxn01647_c0), EC 2.4.2.1
   Phosphate + Nicotinate D-ribonucleoside -> H+ + Ribose 1-phosphate + Niacin  (cytosol)
   Genes: CP000140_1_1103 or CP000140_1_1923

12. Xanthosine:orthophosphate ribosyltransferase (rxn01649_c0), EC 2.4.2.1
   Phosphate + Xanthosine -> Ribose 1-phosphate + XAN  (cytosol)
   Genes: CP000140_1_1103 or CP000140_1_1923

13. Deoxyadenosine aminohydrolase (rxn01858_c0), EC 3.5.4.4
   H+ + H2O + Deoxyadenosine -> NH3 + Deoxyinosine  (cytosol)
   Genes: CP000140_1_1923